NAD biosynthesis I (from aspartate) in Lactiplantibacillus plantarum WCFS1
Subsystem of LPL_RA9 (Devlin-Moyer/macaw), a genome-scale metabolic model of Lactiplantibacillus plantarum WCFS1. It holds 3 reactions and 2 genes.

1. nicotinamide mononucleotide adenylyltransferase;nicotinate nucleotide adenylyltransferase;nicotinate mononucleotide adenylyltransferase;nicotinate-mononucleotide adenylyltransferase (NICONUCADENYLYLTRAN-RXN), EC 2.7.7.18
   ATP + beta-nicotinate D-ribonucleotide + H+ → nicotinate adenine dinucleotide + diphosphate  (system)
   Genes: lp_1530

2. NAD+ synthetase, glutamine dependent;glutamine-dependent NAD synthase;glutamine-dependent NAD(+) synthetase;NAD synthetase (glutamine dependent) (NAD-SYNTH-GLN-RXN), EC 6.3.5.1
   ATP + nicotinate adenine dinucleotide + L-glutamine + H2O → AMP + L-glutamate + NAD+ + diphosphate + H+  (system)
   Genes: lp_0566

3. NAD+ synthetase, NH3-dependent (NAD-SYNTH-NH3-RXN), EC 6.3.1.5
   ammonium + ATP + nicotinate adenine dinucleotide → AMP + NAD+ + diphosphate + H+  (system)
   Genes: lp_0566

Genes: lp_1530, lp_0566